Lactobacillus brevis ATCC 367 (princebaban11-AxcGod/Cognibiota_Insilico): Exchange and demand reactions
Organism: Levilactobacillus brevis ATCC 367
485 reactions.

Boundary reactions, cytosol, both ways: 4,5-dihydroxy-2,3-pentanedione; Peptidoglycan polymer (n-1 subunits); Produced biomass.
Boundary reactions, cytosol, leaves the system: Thiamine diphosphate; Teichuronic acid (GlcA + GalNac, 45 repeating unit).
Boundary reactions, extracellular, both ways: L-dopa; 5-Methyltetrahydrofolate; D-alanine; Androsterone 3-glucosiduronic acid; Bis(beta-glucosyluronate)bilirubin; Mono(glucosyluronic acid)bilirubin(2-); Choline; Cholate; L-Carnitine; Dopamine; Estradiol; 17beta-estradiol 3-glucosiduronic acid; 16-Glucuronide-estriol; Estrone 3-glucosiduronic acid; D-lactate; Nicotinamide; D-serine; 5,6,7,8-Tetrahydrofolate; Chenodeoxycholate; Zinc; Lithocholate; Deoxycholic acid; Glycerol 3-phosphate; 3-(3-Hydroxy-Phenyl)Propionate Hydroxy Derivative Glucuronide; Estriol; Allantoin; Benzoate; D-gluconate; L-asparagine; L-aspartate; Calcium(2+); L-cysteinylglycine; Chloride; Carbon dioxide; Fe2+; Fe3+; Fumarate; D-Galactose; L-glutamate; Glycine betaine; Glycylleucine; Glycylphenylalanine; Glycylproline; Proton; Water; L-isoleucine; Potassium; L-lactate; L-leucine; L-lysine; L-methionine; Sodium; O2; L-Ornithine; Hydrogenphosphate; L-proline; Riboflavin; L-serine; Sulfate; Thymidine; L-valine; (R)-Pantothenate; Glycine; L-cysteine; L-alanine; L-histidine; L-threonine; L-glutamine; L-phenylalanine; L-tyrosine; L-arginine; Formate; Nicotinate; Ammonium; Acetate; Cytosine; 2-deoxy-D-ribose; Folate; D-Fructose; Galactitol; D-glucuronate; Glycerol; Hypoxanthine; Maltose; D-Mannose; Putrescine; D-ribose; Spermidine; Thiamin; L-tryptophan; Uracil; Xanthine; Aldehydo-D-xylose; Pyridoxine; Pyridoxal; L-arabinose; Biotin; Lactose; Adenine; Ethanol; Acetaldehyde; Guanine; 4-Aminobutanoate; Estrone; Dopamine-4-O-Glucuronide; Dopamine-3-O-Glucuronide; D-glucose; 7-Dehydrochenodeoxycholic acid; 7oxo-3alpha-hydroxy-5beta-cholan-24-oic acid; 1-hydroxy-S-ibuprofen; 1-hydroxy-S-ibuprofen-glucuronide; 1-OH-midazolam-glucuronide; 1-OH-midazolam; 2-hydroxy-atorvastatin acid / ortho-hydroxy-atorvastatin acid; 2-hydroxy-atorvastatin-acyl-glucuronide; 2-hydroxy-atorvastatin-lactone / ortho-hydroxy-atorvastatin lactone; 2-hydroxy-atorvastatin-lactone-glucuronide; 2-hydroxy-S-ibuprofen; 2-hydroxy-S-ibuprofen-glucuronide; 3-hydroxy-S-ibuprofen; 3-hydroxy-S-ibuprofen-glucuronide; 4-OH-midazolam-glucuronide; 4-OH-midazolam; 5-hydroxy-fluvastatin; 5-hydroxy-fluvastatin-glucuronide; 6-beta-OH-gliclazide; 6-beta-OH-gliclazide-glucuronide; 6-hydroxy-fluvastatin; 6-hydroxy-fluvastatin-glucuronide; 7-beta-OH-gliclazide; 7-beta-OH-gliclazide-glucuronide; Acetaminophen/ paracetamol; Acetaminophen glucuronide; AM1c (cyclosporine); AM1c-glucuronide (cyclosporine); Atorvastatin acid; Atorvastatin-lactone; S-carboxy ibuprofen; S-carboxy ibuprofen glucuronide; Cerivastatin-M1; Cerivastatin-M23; Fluvastatin; Des-isopropyl-dihydro-fluvastatin-tetranor; Des-isopropyl-dihydro-fluvastatin-tetranor-glucuronide; Glucuronide-conjugate of 3-methoxy-acetaminophen; Glucuronide-thiomethyl-acetaminophen conjugate; Ibuprofen-S; Ibuprofen acyl glucuronide; Losartan-E3174/ losartan-M6; Losartan; Losartan-N1-glucuronide.
Boundary reactions, extracellular, both ways: Losartan-M4 (glucuronide derivative); Losartan-N2-glucuronide / Losartan-M7; Midazolam; Midazolam-Glucuronide; Pitavastatin; Pravastatin; Pravastatin glucuronide; Rosuvastatin; Simvastatin dihydroxy acid form; Thiomethyl-sulphoxide-acetaminophen-glucuronide; Magnesium (Mg2+); Cu2+; Adenosylcobalamin; L-alanyl-L-aspartate; L-alanyl-L-glutamine; L-alanyl-L-glutamate; L-alanylglycine; L-alanyl-L-histidine; L-alanyl-L-leucine; L-alanyl-L-threonine; Cadmium; Chloramphenicol; Co2+; Dextrin; Gemcitabine; 2,2-Difluorodeoxyuridine; Glycyl-L-asparagine; Glycyl-L-aspartate; Gly-Cys; Glycyl-L-glutamine; Glycyl-L-glutamate; Glycyl-L-methionine; Glycyl-L-tyrosine; Hg2+; Lactulose; Mannotriose (beta-1,4); D-Methionine; L-methionyl-L-alanine; L-Methionine Sulfoxide; Mn2+; Lead; Stachyose; NMN; R406; Arabinotriose; Melibiose; Prontosil; Choline sulfate; 5-Fluorouracil; 5-Fluorocytosine; 4-Aminobenzoate; Hydrosulfide; Nickel; 3alpha,12alpha-Dihydroxy-7-oxo-5beta-cholanate; Diacetyl; 2-Hydroxycarbamazepine; 2-Hydroxy Carbamazepine Glucuronide; 2-Hydroxymetronidazole; 2-Hydroxymetronidazole Glucuronide; 3-methoxy-acetaminophen; 3-Hydroxycarbamazepine; 3-Hydroxy Carbamazepine Glucuronide; 3-Hydroxydesloratadine; 3-Hydroxydesloratadine Glucuronide; 3-Hydroxy-N-desethylamiodarone (3-Hydroxy-MDEA) (M8); 3-Hydroxy-N-desethylamiodarone Glucuronide (3-Hydroxy-MDEA-Glc) (M15); 3-Hydroxymorphinan; 3-Hydroxymorphinan O-Glucuronide; 4-Dehydroxytempol; 4-Dehydroxytempol 1-O-Glucuronide; 4-Hydroxydiclofenac; 4-Hydroxydiclofenac Glucuronide; 4-Hydroxybenzyl Ketoprofen; 4-Hydroxybenzyl Ketoprofen Glucuronide; 4-Hydroxy Levamisole (M1); 4-Hydroxy Levamisole Glucuronide; 4-Hydroxymethamphetamine; 4-Hydroxymethamphetamine Glucuronide; 4-Hydroxypropanolol; 4-Hydroxypropranolol Glucuronide; 4-Hydroxytriazolam; 4-Hydroxy Triazolam Glucuronide; 4-Hydroxyvoriconazole; 4-Hydroxyvoriconazole Glucuronide; 5-Hydroxy-Sulfapyridine; 5-Hydroxy-Sulfapyridine-O-Glucuronide; 7-hydroxy-Efavirenz; 7-hydroxy-Efavirenz Glucuronide; 8,14-Dihydroxyefavirenz; 8,14-Dihydroxyefavirenz Glucuronide; 8-hydroxy-Efavirenz; 8-hydroxy-Efavirenz Glucuronide; N-Hydroxylated Phenacetin; N-Hydroxylated Phenacetin Glucuronide; R-6-Hydroxywarfarin; R-6-Hydroxywarfarin Glucuronate; R-7-Hydroxywarfarin; R-7-Hydroxy Warfarin Glucuronate; R-8-Hydroxywarfarin; R-8-Hydroxywarfarin Glucuronate; S-4-Hydroxywarfarin; S-4-Hydroxywarfarin Glucuronate; S-6-Hydroxywarfarin; S-6-Hydroxywarfarin Glucuronate; Acetyl 4-Aminobenzoylglycine; Acetyl 4-Aminobenzoylglycine Glucuronide; Acetaminophen Glucuronide; 4-Hydroxyalprazolam; 4-Hydroxyalprazolam Glucuronide; Alpha-Hydroxyalprazolam; Alpha-Hydroxyalprazolam Glucuronide; Desmethylalfentanil (AM14); Desmethylalfentanil Glucuronide (AM14 Glucuronide); N-(4-Hydroxyphenyl)Propanamide (AM5); N-(4-Hydroxyphenyl)Propanamide Glucuronide (AM5 Glucuronide); Desmethylnoralfentanil (AM6); Desmethylnoralfentanil Glucuronide (AM6 Glucuronide); Amiodarone; Carboxylamiodarone (M12); Carboxylamiodarone Glucuronide (M19); Amiodarone Glucuronide (M16); 4-Aminobenzoylglycine; 4-Aminobenzoylglycine Glucuronide; Oxidation Product Of M3 M6; Amantadine M6 Glucuronide; Atorvastatin-acyl-glucuronide / G2; Atorvastatin-ether-glucuronide -G1; Atorvastatin-lactone-ether-glucuronide / G3; (Bis-(P-Hydroxyphenyl)-Pyridyl-2-Methane; Bis-(P-Hydroxy-Phenyl)-Pyridyl-2-Methane Glucuronide; BILR 355; BILR M10; BILR M12; BILR M14; BILR M15; BILR M16; BILR M7; Bosentan; Bosentan Glucuronide; Benzoic Acid Glucuronide; Carbamazepine; Carbamazepine Glucuronide; CD6168; CD6168 Glucuronide; Chloramphenicol 3-Glucuronide; Celecoxib; Carboxycelecoxib; Carboxycelecoxib Glucuronide; Celecoxib Glucuronide; Clopidogrel Carboxylic Acid.
Boundary reactions, extracellular, both ways: Clopidogrel Acyl-Beta-D-glucuronide; Cerivastatin-M1-glucuronide; Cerivastatin-M23-glucuronide; Deaminated Amiodarone (M5); Deaminated Amiodarone Glucuronide (M14); Diclofenac; Diclofenac Acyl Glucuronide; Di-N-desethylamiodarone (DDEA); Di-N-desethylamiodarone Glucuronide Conjugate (DDEA-Glc); Desmethylastemizole; Desmethylastemozole Glucuronide; Digoxin; Digoxin 16-Glucuronide; Deleobuvir; Deleobuvir Glucuronide; 5-O-Desmethyl Donepezil; 6-O-Desmethyldonepezil; Donepezil Metabolite M11; Donepezil Metabolite M12; Donepezil Metabolite M13; Donepezil Metabolite M14; Donepezil Metabolite M9; Etravarine Dihydroxylated (M4, M5, M6); Etravarine Dihydroxylated Glucuronide; Dihydroxyvoriconazole; Dihydroxyvoriconazole Glucuronide; Dextrorphan; Dextrorphan O-Glucuronide; Efavirenz; Efavirenz Glucuronide; Eltrombopag; Eltrombopag Glucuronide (M2); Eltrombopag M3 (Glucuronide Conjugate); Eltrombopag M4 (Glucuronide Conjugate); Ezetimibe; Ezetimibe Glucuronide; Fluvstatin-glucuronide; Galantamine; Galantamine Glucuronide; Gemfibrozil; Gemfibrozil 1-O-Beta-Glucuronide; Gemfibrozil M1 (4-Ring Hydroxylated Metabolite); Gemfibrozil M2 (Benzyl Alcohol Metabolite); Gemfibrozil M3 (Benzoic Acid Metabolite); M3 Glucuronide; M2 Glucuronide; M1 Glucuronide; Hesperetin; Hesperetin 3,7-Diglucuronide; Hesperetin 3-O-Glucuronide (Aglycone Of Hesperidin); Hesperetin 3-O-Sulfate; Hesperetin 3-O-Glucuronide 7-Sulfate; Hesperetin 7-O-Glucuronide (Aglycone Of Hesperidin); Hesperetin 7-O-Sulfate; Hesperetin 7-O-Glucuronide 3-Sulfate; Indomethacin; Indomethacin Glucuronide; Indinavir; Indanyl Glucuronide M1; Isosorbide 5-Mononitrate; Isosorbide 5-Mononitrate 2-Beta-D-glucuronide; Ketoprofen (2-(3-Benzoylphenyl)Propionic Acid); Ketoprofen Glucuronide; Midazolam Glucuronide; Misonidazole; Misonidazole Glucuronide; Morphine; Morphine 3-Glucuronide; Morphine 6-Glucuronide; Metronidazole; Metronidazole Beta-D-glucuronide; Nisoldipine (M5); Nisoldipine (M5) Glucuronide; Norverapamil; Norverapamil Glucuronide; O-Desmethylepigalantamine; O-Desmethylepigalantamine Glucuronide; O-Desmethylgalantamine; O-Desmethylgalantamine Glucuronide; Etravarine Monohydroxylated (M1, M2, M3); Etravarine Monohydroxylated Glucuronide (M7); P-Hydroxyphenobarbital; Phenobarbital O-Glucuronide; P-hydroxyphenylpropionic acid; 3-(3-Hydroxyphenyl)Propionate Glucuronide; Phenacetin Glucuronide; Probenecid; Probenecid Acyl Beta-D-glucuronide; Prontosil Glucuronide; Propranolol; Propranolol Glucuronide; Paroxetine Mi; Paroxetine Mii; Paroxetine Mii Glucuronide; Paroxetine Mi Glucuronide; Pitavastatin-glucuronide; Lactam-N-glucuronide Of R406; R529; Glucuronide R529; Regorafenib; Regorafenib-N-ß-glucuronide; Repaglinide; Repaglinide Acyl-Beta-D-glucuronide; SKF 104557 (N-Despropyl Ropinirole); SKF 104557 Carbamyl Glucuronide; SKF 96990; SKF 96990 Glucuronide; Hydroxy Ropinirole; SKF 89124 Glucuronide; Rosuvastatin-glucuronide; Sb-611855 (Intermediate Of M3); Sb-Y (Intermediate Of M4); SCH 488128; SCH 57871; SCH 57871 Glucuronide; Nw 1689 (N-Dealkylated Safinamide); Nw 1689 Acyl Glucuronide; Sulfathiazole; Sulfathiazole Glucuronide; Simvastatin-acyl-glucuronide; 2-Sulfamoylacetylphenol; 2-Sulfamoylacetylphenol Glucuronide; SN-38; SN38 glucuronide; Sulfinpyrazone; Sulfinpyrazone Glucuronide; Sulfinpyrazone Sulfone; Sulfinpyrazone Sulfone Glucuronide; Sitagliptin; Sitagliptin M3 (Ether Glucuronide Conjugate Of A Hydroxylated Derivative); Sitagliptin M4 (N-Carbomyl Glucuronide Conjugate); N-(2-Methyl-3-Chlorophenyl)-Anthranilic Acid; Troglitazone; Troglitazone Glucuronide; Thiomethyl-sulphoxide-conjugate-acetaminophen; Tolfenamic Acid; Tolfenamic Acid 1A; Tolfenamic Acid 1B; Tolfenamic Acid 1X; Tolfenamic Acid 2; Tolfenamic Acid 2A; Tolfenamic Acid 3; Tolfenamic Acid 4; Tolfenamic acid M1; Tolfenamic acid M2; Tolfenamic acid M3; Tolfenamic acid M4; Tolfenamic Acid M4A; Tolfenamic acid M5; Tolfenamic Acid M5A.
Boundary reactions, extracellular, both ways: Tolfenamic Acid M5B; Tolfenamic acid M6; Tolfenamic acid M9; Telmisartan; Telmisartan Glucuronide; Thiomethyl-conjugate-acetaminophen; Tolcapone; Tolcapone-N-acetyl Amino Metabolite; Tolcapone-N-acetyl Amino Glucuronide; Tolcapone Amine Derivative; Tolcapone Amine Glucuronide; Tolcapone 3-Beta-D-glucuronide; Tempol 1-O-Glucuronide And 4-O-Glucoside; Tempol 4-O-Glucoside; Tempol 4-O-Glucuronide; Tempol Hydroxylamine; Propane-1,3-diol; 13-cis-retinoyl glucuronide; Cholic acid-24glucuronide, CA-24G; Chenodeoxycholic acid-24glucuronide, CDCA-24G; Chenodeoxycholic acid-3glucuronide, CDCA-3G; Deoxycholic acid-24glucuronide, CDA-24G; Deoxycholic acid-3glucuronide, CDA-3G; Hyocholic acid-24glucuronide, HCA-24G; Hyocholate 6-O-(beta-D-glucuronate); Hyodeoxycholic acid-24glucuronide, HDCA-24G; Hyodeoxycholate-6glucuronide, HDCA-6G; Lithocholic acid-24glucuronide, CDCA-24G; Lithocholic acid-3glucuronide, CDCA-3G; (24S)-24-Hydroxycholesterol-24glucuronide.